One subsystem of 1496.5622.PATRIC.KEGGprot.bhi (csbl/cdifficile_diet_interactions), a genome-scale metabolic model of an organism or community that the file does not name: 9 reactions and 22 genes.
The model file names no subsystems; reactions are grouped by the subsystem or pathway that their identifiers have in BiGG, VMH, KEGG or MetaCyc, so a group may be only a fragment of its pathway.
Identifiers like asul:DFR86_10350 are KEGG genes, often of other species, which seem to stand in for this genome's matching genes.

1. Glyoxalase Ii, EC 3.1.2.6
   (R)-S-Lactoylglutathione + H2O <=> D-Lactate + GSH + H+  (cytosol)
   Genes: haxi:HAALTHF_35130n or asul:DFR86_10350 or ckl:CKL_3322 or cck:Ccar_10345 or dpi:BN4_11624 or cdf:CD630_27420 or aaq:AOC05_04190 or roc:HF520_14930

2. (R)-S-Lactoylglutathione methylglyoxal-lyase (isomerizing), EC 4.4.1.5
   (R)-S-Lactoylglutathione <=> 2-Oxopropanal + GSH  (cytosol)
   Genes: pdu:PDUR_27595 or cdf:CD630_11340 or efc:EFAU004_01644 or pdc:CDIF630_03933

3. D-Lactate Dehydrogenase, EC 1.1.1.28
   NAD + D-Lactate <=> NADH + Pyruvate + H+  (cytosol)
   Genes: cdf:CD630_03940

4. ATP:pyruvate, water phosphotransferase, EC 2.7.9.2
   H2O + ATP + Pyruvate => Phosphoenolpyruvate + Phosphate + AMP + 3 H+  (cytosol)
   Genes: bsu:BSU35190

5. NTP:pyruvate O2-phosphotransferase, EC 2.7.1.40
   NTP + Pyruvate <=> NDP + Phosphoenolpyruvate + H+  (cytosol)
   Genes: cdc:CD196_3170

6. 'malic' enzyme, EC 1.1.1.38, 1.1.1.39
   NAD + L-Malate <=> NADH + CO2 + Pyruvate  (cytosol)
   Genes: pdc:CDIF630_01141

7. Pyruvate Formate Lyase, EC 2.3.1.54
   CoA + Pyruvate <=> Acetyl-CoA + Formate  (cytosol)
   Genes: cdf:CD630_07590 or pca:Pcar_1397 or ctae:BGI42_07810 or cazo:G3A45_10220

8. Ppdk, EC 2.7.9.1
   ATP + Phosphate + Pyruvate => PPi + AMP + Phosphoenolpyruvate + 2 H+  (cytosol)
   Genes: cdc:CD196_2254

9. Lactate Racemase, EC 5.1.2.1
   L-Lactate <=> D-Lactate  (cytosol)
   Genes: cdf:CD630_11700

Genes: haxi:HAALTHF_35130n, asul:DFR86_10350, ckl:CKL_3322, cck:Ccar_10345, dpi:BN4_11624, cdf:CD630_27420, aaq:AOC05_04190, roc:HF520_14930, bsu:BSU35190, pdc:CDIF630_01141, cdf:CD630_03940, pdu:PDUR_27595, cdf:CD630_11340, efc:EFAU004_01644, pdc:CDIF630_03933, cdf:CD630_11700, cdf:CD630_07590, pca:Pcar_1397, ctae:BGI42_07810, cazo:G3A45_10220, cdc:CD196_2254, cdc:CD196_3170

Subsystem: Pyruvate metabolism